One subsystem of iML1515 (jclachance/BOFdat), a genome-scale metabolic model of Escherichia coli str. K-12 substr. MG1655: 6 reactions and 9 genes.

1. glutaminase, EC 1.4.1.13, 1.4.7.1, 3.5.1.2
   H2O + L-Glutamine => Ammonium + L-Glutamate  (periplasm)
   Genes: ansB

2. glutaminase, EC 1.4.1.13, 1.4.7.1, 3.5.1.2
   H2O + L-Glutamine => L-Glutamate + Ammonium  (cytosol)
   Genes: glsA or glsB

3. Glutamate Decarboxylase, EC 4.1.1.15
   L-Glutamate + H+ => CO2 + 4-Aminobutanoate  (cytosol)
   Genes: gadA or gadB

4. glutamate dehydrogenase (NADP), EC 1.4.1.13, 1.4.1.3, 1.4.1.4
   H2O + NADP+ + L-Glutamate <=> 2-Oxoglutarate + NADPH + H+ + Ammonium  (cytosol)
   Genes: gdhA or (gltD and gltB)

5. glutamate synthase (NADPH), EC 1.4.1.13
   2-Oxoglutarate + NADPH + H+ + L-Glutamine => NADP+ + 2 L-Glutamate  (cytosol)
   Genes: gltD and gltB

6. glutamine synthetase, EC 6.3.1.2
   ATP + L-Glutamate + Ammonium => H+ + ADP + Phosphate + L-Glutamine  (cytosol)
   Genes: glnA

Subsystem: Glutamate Metabolism